Pathway: Ribosome - Rickettsia prowazekii Rp22
KEGG pathway rpq03010
Organism: Rickettsia prowazekii Rp22 (Prokaryotes > Bacteria > Alphaproteobacteria > Rickettsia)
The steps and any description are KEGG's general ones. This genome's genes are matched to them by orthology.
Class: Genetic Information Processing > Translation

## Genes
  rpsA (rpr22_CDS503): 30S ribosomal protein S1 [K02945]
  rpsB (rpr22_CDS081): 30S ribosomal protein S2 [K02967]
  rpsC (rpr22_CDS632): 30S ribosomal protein S3 [K02982]
  rpsD (rpr22_CDS338): 30S ribosomal protein S4 [K02986]
  rpsE (rpr22_CDS621): 30S ribosomal protein S5 [K02988]
  rpsF (rpr22_CDS037): 30S ribosomal protein S6 [K02990]
  rpsG (rpr22_CDS125): 30S ribosomal protein S7 [K02992]
  rpsH (rpr22_CDS624): 30S ribosomal protein S8 [K02994]
  rpsI (rpr22_CDS229): 30S ribosomal protein S9 [K02996]
  rpsJ (rpr22_CDS639): 30S ribosomal protein S10 [K02946]
  rpsK (rpr22_CDS615): 30S ribosomal protein S11 [K02948]
  rpsL (rpr22_CDS124): 30S ribosomal protein S12 [K02950]
  rpsM (rpr22_CDS616): 30S ribosomal protein S13 [K02952]
  rpsN (rpr22_CDS625): 30S ribosomal protein S14 [K02954]
  rpsO (rpr22_CDS487): 30S ribosomal protein S15 [K02956]
  rpsP (rpr22_CDS856): 30S ribosomal protein S16 [K02959]
  rpsQ (rpr22_CDS629): 30S ribosomal protein S17 [K02961]
  rpsR (rpr22_CDS038): 30S ribosomal protein S18 [K02963]
  rpsS (rpr22_CDS634): 30S ribosomal protein S19 [K02965]
  rpsT (rpr22_CDS612): 30S ribosomal protein S20 [K02968]
  rpsU (rpr22_CDS593): 30S ribosomal protein S21 [K02970]
  rplA (rpr22_CDS130): 50S ribosomal protein L1 [K02863]
  rplB (rpr22_CDS635): 50S ribosomal protein L2 [K02886]
  rplC (rpr22_CDS638): 50S ribosomal protein L3 [K02906]
  rplD (rpr22_CDS637): 50S ribosomal protein L4 [K02926]
  rplE (rpr22_CDS626): 50S ribosomal protein L5 [K02931]
  rplF (rpr22_CDS623): 50S ribosomal protein L6 [K02933]
  rplL (rpr22_CDS132): 50S ribosomal protein L7/L12 [K02935]
  rplI (rpr22_CDS039): 50S ribosomal protein L9 [K02939]
  rplJ (rpr22_CDS131): 50S ribosomal protein L10 [K02864]
  rplK (rpr22_CDS129): 50S ribosomal protein L11 [K02867]
  rplM (rpr22_CDS228): 50S ribosomal protein L13 [K02871]
  rplN (rpr22_CDS628): 50S ribosomal protein L14 [K02874]
  rplO (rpr22_CDS619): 50S ribosomal protein L15 [K02876]
  rplP (rpr22_CDS631): 50S ribosomal protein L16 [K02878]
  rplQ (rpr22_CDS613): 50S ribosomal protein L17 [K02879]
  rplR (rpr22_CDS622): 50S ribosomal protein L18 [K02881]
  rplS (rpr22_CDS106): 50S ribosomal protein L19 [K02884]
  rplT (rpr22_CDS587): 50S ribosomal protein L20 [K02887]
  rplU (rpr22_CDS732): 50S ribosomal protein L21 [K02888]
  rplV (rpr22_CDS633): 50S ribosomal protein L22 [K02890]
  rplW (rpr22_CDS636): 50S ribosomal protein L23 [K02892]
  rplX (rpr22_CDS627): 50S ribosomal protein L24 [K02895]
  rplY (rpr22_CDS584): 50S ribosomal protein L25 [K02897]
  rpmA (rpr22_CDS733): 50S ribosomal protein L27 [K02899]
  rpmB (rpr22_CDS093): 50S ribosomal protein L28 [K02902]
  rpmC (rpr22_CDS630): 50S ribosomal protein L29 [K02904]
  rpmD (rpr22_CDS620): 50S ribosomal protein L30 [K02907]
  rpmE (rpr22_CDS094): 50S ribosomal protein L31 [K02909]
  rpmF (rpr22_CDS755): 50S ribosomal protein L32 [K02911]
  rpmG (rpr22_CDS857): 50S ribosomal protein L33 [K02913]
  rpmH (rpr22_CDS588): 50S ribosomal protein L34 [K02914]
  rpmI (rpr22_CDS586): 50S ribosomal protein L35 [K02916]
  rpmJ (rpr22_CDS446): 50S ribosomal protein L36 [K02919]
  rrs (rpr22_RNA26): 16S ribosomal RNA [K01977]
  rrl (rpr22_RNA07): 23S ribosomal RNA [K01980]
  rrf (rpr22_RNA08): 5S ribosomal RNA [K01985]
